Penicillium nalgiovense (RamanLab/Metabolic-Modelling-of-the-ISS-Microbiome): Phenylalanine, tyrosine and tryptophan biosynthesis
Organism: Penicillium nalgiovense
13 reactions and 10 genes.
The model file names no subsystems; reactions are grouped by the subsystem or pathway that their identifiers have in BiGG, VMH, KEGG or MetaCyc, so a group may be only a fragment of its pathway.

1. phosphoenolpyruvate:D-erythrose-4-phosphate C-(1-carboxyvinyl)transferase (phosphate hydrolysing, 2-carboxy-2-oxoethyl-forming), EC 2.5.1.54, 4.1.2.15
   D-Erythrose4-phosphate + H2O + Phosphoenolpyruvate → DAHP + Phosphate  (cytosol)
   Genes: PENNAL_c0053G01575 and PENNAL_c0004G02988 and PENNAL_c0014G06111
   Rhea 14720; KEGG R01826; MetaNetX MNXR97218

2. 2-dehydro-3-deoxy-D-arabino-heptonate 7-phosphate phosphate-lyase (cyclyzing), EC 4.2.3.4
   DAHP → 5-Dehydroquinate + Phosphate  (cytosol)
   Genes: PENNAL_c0013G08541
   Rhea 21969, 21971; KEGG R03083; MetaNetX MNXR97447

3. L-quinate:NAD+ 3-oxidoreductase, EC 1.1.1.282, 1.1.1.24
   5-Dehydroquinate + NADH ⇌ NAD + Quinate  (cytosol)
   Genes: PENNAL_c0003G00784
   Rhea 22367; KEGG R01872; MetaNetX MNXR138733

4. 3-Dehydroquinate hydro-lyase, EC 4.2.1.10
   5-Dehydroquinate → 3-Dehydroshikimate + H2O  (cytosol)
   Genes: PENNAL_c0013G08541
   Rhea 21099; KEGG R03084; MetaNetX MNXR97449

5. shikimate:NADP+ 3-oxidoreductase, EC 1.1.1.25, 1.1.1.282
   3-Dehydroshikimate + NADPH → NADP + Shikimate  (cytosol)
   Genes: PENNAL_c0013G08541
   Rhea 17740, 17739; KEGG R02413; MetaNetX MNXR104378

6. ATP:shikimate 3-phosphotransferase, EC 2.7.1.71
   ATP + Shikimate → ADP + 3-phosphoshikimate  (cytosol)
   Genes: PENNAL_c0013G08541
   Rhea 13124; KEGG R02412; MetaNetX MNXR104379

7. phosphoenolpyruvate:3-phosphoshikimate 5-O-(1-carboxyvinyl)-transferase, EC 2.5.1.19
   Phosphoenolpyruvate + 3-phosphoshikimate → 5-O--1-Carboxyvinyl-3-phosphoshikimate + Phosphate  (cytosol)
   Genes: PENNAL_c0013G08541
   Rhea 21259; KEGG R03460; MetaNetX MNXR103226

8. 5-O-(1-carboxyvinyl)-3-phosphoshikimate phosphate-lyase (chorismate-forming), EC 4.2.3.5
   5-O--1-Carboxyvinyl-3-phosphoshikimate → Chorismate + Phosphate  (cytosol)
   Genes: PENNAL_c0038G10421
   Rhea 21021, 21023; KEGG R01714; MetaNetX MNXR96709

9. Chorismate pyruvatemutase, EC 5.4.99.5
   Chorismate → Prephenate  (cytosol)
   Genes: PENNAL_c0087G00741
   Rhea 13900; KEGG R01715; MetaNetX MNXR96708

10. Prephenate:NAD+ oxidoreductase(decarboxylating), EC 1.3.1.12
   NAD + Prephenate → p-hydroxyphenylpyruvate + CO2 + NADH  (cytosol)
   Genes: PENNAL_c0039G00974
   Rhea 13870, 13872; KEGG R01728; MetaNetX MNXR103121

11. Prephenate:NADP+ oxidoreductase(decarboxylating), EC 1.3.1.13
   NADP + Prephenate → p-hydroxyphenylpyruvate + CO2 + NADPH  (cytosol)
   Genes: PENNAL_c0039G00974
   Rhea 21643; KEGG R01730; MetaNetX MNXR103122

12. prephenate hydro-lyase (decarboxylating; phenylpyruvate-forming), EC 4.2.1.91, 4.2.1.51
   Prephenate → CO2 + H2O + Phenylpyruvate  (cytosol)
   Genes: PENNAL_c0015G09459
   Rhea 21651; KEGG R01373; MetaNetX MNXR126086, MNXR138717

13. N-(5-phospho-D-ribosyl)anthranilate:pyrophosphate phosphoribosyl-transferase, EC 2.4.2.18
   Anthranilate + PRPP → N-5-phosphoribosyl-anthranilate + PPi  (cytosol)
   Genes: PENNAL_c0001G04145
   Rhea 11771; KEGG R01073; MetaNetX MNXR95842

Genes: PENNAL_c0087G00741, PENNAL_c0013G08541, PENNAL_c0039G00974, PENNAL_c0003G00784, PENNAL_c0053G01575, PENNAL_c0004G02988, PENNAL_c0014G06111, PENNAL_c0038G10421, PENNAL_c0015G09459, PENNAL_c0001G04145